MAGs_co_8030 (ParkinsonLab/ChickenGIT_modeling): S-methyl-5-thio-alpha-D-ribose 1-phosphate degradation III
Organism: an organism or community that the file does not name
3 reactions and 2 genes.

- MTTL + O-Acetyl-L-homoserine => H+ + L-Methionine + Acetate in the cytosol. O-acetyl-L-homoserine:methanethiol 3-amino-3-carboxypropyltransferase (EC 2.5.1.49), encoded by MAGs_co_8030_fna34_11603_12862.
- O-Acetyl-L-homoserine + H2S => Acetate + Homocysteine in the cytosol. O-acetyl-L-homoserine:hydrogen sulfide S-(3-amino-3-carboxypropyl)transferase (EC 2.5.1.49), encoded by MAGs_co_8030_fna34_11603_12862.
- O-Acetyl-L-serine + H2S2O3 + trdrd => H+ + Acetate + L-Cysteine + Sulfite + trdox in the cytosol. O3-acetyl-L-serine:thiosulfate 2-amino-2-carboxyethyltransferase (reducing, L-cysteine-forming) (EC 2.5.1.49), encoded by MAGs_co_8030_fna34_11603_12862 or MAGs_co_8030_fna57_9113_8202.